Arginine and proline metabolism in Campylobacter hominis ATCC BAA-381
Subsystem of KBase model GCF_000017585.1, a genome-scale metabolic model of Campylobacter hominis ATCC BAA-381. It holds 15 reactions and 12 genes.
The model file names no subsystems; reactions are grouped by the subsystem or pathway that their identifiers have in BiGG, VMH, KEGG or MetaCyc, so a group may be only a fragment of its pathway.

reaction | equation | compartment | EC | gene rule | PMID
N2-Acetyl-L-ornithine:2-oxoglutarate aminotransferase | 2-Oxoglutarate + N-Acetylornithine ⇌ L-Glutamate + 2-Acetamido-5-oxopentanoate | cytosol | 2.6.1.11 | CHAB381_RS03405 | -
ATP:L-glutamate 5-phosphotransferase | ATP + L-Glutamate ⇌ ADP + L-Glutamyl 5-phosphate | cytosol | 2.7.2.11 | CHAB381_RS03210 | -
L-glutamate-5-semialdehyde:NADP+ 5-oxidoreductase (phosphorylating) | NADPH + H+ + L-Glutamyl 5-phosphate → NADP + Phosphate + L-Glutamate5-semialdehyde | cytosol | 1.2.1.41 | CHAB381_RS06175 | -
L-glutamate 5-semialdehyde dehydratase (spontaneous) | L-Glutamate5-semialdehyde → H2O + H+ + 1-Pyrroline-5-carboxylate | cytosol | - | - | -
L-Proline:NADP+ 5-oxidoreductase | NADP + L-Proline ⇌ NADPH + 2 H+ + 1-Pyrroline-5-carboxylate | cytosol | 1.5.1.2 | CHAB381_RS02635 | -
L-Proline:NAD+ 5-oxidoreductase | NAD + L-Proline ⇌ NADH + 2 H+ + 1-Pyrroline-5-carboxylate | cytosol | 1.5.1.2 | CHAB381_RS02635 | -
Acetyl-CoA:L-glutamate N-acetyltransferase | Acetyl-CoA + L-Glutamate → CoA + H+ + N-Acetyl-L-glutamate | cytosol | 2.3.1.1 | CHAB381_RS03655 | -
N2-Acetyl-L-ornithine:L-glutamate N-acetyltransferase | L-Glutamate + N-Acetylornithine ⇌ Ornithine + N-Acetyl-L-glutamate | cytosol | 2.3.1.35 | CHAB381_RS03655 | -
Carbamoyl-phosphate:L-ornithine carbamoyltransferase | Ornithine + Carbamoylphosphate → Phosphate + H+ + Citrulline | cytosol | 2.1.3.3 | CHAB381_RS07940 | -
L-ornithine carboxy-lyase (putrescine-forming) | Ornithine + H+ → CO2 + Putrescine | cytosol | 4.1.1.17 | - | -
ATP:N-acetyl-L-glutamate 5-phosphotransferase | ATP + N-Acetyl-L-glutamate ⇌ ADP + n-acetylglutamyl-phosphate | cytosol | 2.7.2.8 | CHAB381_RS04775 | -
N-acetyl-L-glutamate-5-semialdehyde:NADP+ 5-oxidoreductase (phosphrylating) | NADPH + H+ + n-acetylglutamyl-phosphate → NADP + Phosphate + 2-Acetamido-5-oxopentanoate | cytosol | 1.2.1.38 | CHAB381_RS06130 | -
4-Guanidinobutanamide amidohydrolase | H2O + 4-Guanidinobutanamide → NH3 + 4-Guanidinobutanoate | cytosol | 3.5.1.4 | CHAB381_RS05260 and CHAB381_RS08350 | -
L-arginine carboxy-lyase (agmatine-forming) | L-Arginine + H+ → CO2 + Agmatine | cytosol | 4.1.1.19 | CHAB381_RS04345 | -
Agmatine iminohydrolase | H2O + Agmatine → NH3 + N-Carbamoylputrescine | cytosol | 3.5.3.12 | CHAB381_RS03965 | -

Genes: CHAB381_RS03210, CHAB381_RS03655, CHAB381_RS03405, CHAB381_RS05260, CHAB381_RS08350, CHAB381_RS04345, CHAB381_RS04775, CHAB381_RS02635, CHAB381_RS06175, CHAB381_RS06130, CHAB381_RS03965, CHAB381_RS07940